Cysteine Metabolism in Homo sapiens
Subsystem of enterocyte_VMH_v3 (Anna-cell/mimeco), a genome-scale metabolic model of Homo sapiens. It holds 3 reactions and 1 gene.
The model file names no subsystems; reactions are grouped by the subsystem or pathway that their identifiers have in BiGG, VMH, KEGG or MetaCyc, so a group may be only a fragment of its pathway.

1. 3-sulfino-alanine transaminase (irreversible), EC 2.6.1.1
   H+ + 3-Sulfino-L-alanine + 2-Oxoglutarate => L-glutamate(1-) + 3-Sulfinopyruvate  (cytosol)
   Genes: GOT1

2. 3-sulfinopyruvate hydrolase (spotaneous reaction), EC 3.13.1
   H2O + 3-Sulfinopyruvate => H+ + pyruvate + Sulfite  (cytosol)

3. Glutathione:cystine oxidoreductase, EC 1.8.4.4
   L-cystine + 2 Reduced glutathione <=> 2 L-cysteine + Oxidized glutathione  (cytosol)